Path2Models BMID000000140702: Zeatin biosynthesis
Organism: Lactobacillus crispatus (strain ST1)
1 reaction and 1 gene.
The model assigns no subsystems; reactions are grouped by the KEGG pathway of their KEGG reaction, so a group may be only a fragment of its pathway. Arrows are two-way because the pipeline did not curate directions.

1. delta2-isopentenyl-diphosphate:tRNA isopentenyltransferase (MNXR59223_i), EC 2.5.1.75, 2.5.1.8
   Dimethylallyl diphosphate + polynucleotide <-> diphosphate(3-) + tRNA containing 6-isopentenyladenosine  (intracellular)
   Genes: LCRIS_01453